Cell wall biosynthesis in Pseudomonas stutzeri TS44
Subsystem of AGORA2 Pseudomonas stutzeri TS44, a genome-scale metabolic model of Pseudomonas stutzeri TS44, version 2.01. It holds 23 reactions and 20 genes.
Reactions are grouped by the subsystem they have in other AGORA2 strains.

reaction | equation | compartment | EC | gene rule | PMID
Ethanolamine ammonia-lyase | Ethanolamine => Acetaldehyde + Ammonium | cytoplasm | 4.3.1.7 | YO5_RS18015 or YO5_RS18020 | -
glucosamine-1-phosphate N-acetyltransferase | Acetyl-CoA + D-Glucosamine 1-phosphate => N-Acetyl-D-glucosamine 1-phosphate + CoA + H+ | cytoplasm | 2.3.1.157 | 477228.3.3505_5_4.peg | -
glutamine synthetase (uaaAgld) | ATP + Ammonium + Undecaprenyl-diphospho-N-acetylmuramoyl-(N-acetylglucosamine)-L-alanyl-D-glutamyl-L-lysyl-D-alanyl-D-alanine => ADP + H+ + phosphate + Undecaprenyl-diphospho-N-acetylmuramoyl-(N-acetylglucosamine)-L-alanyl-D-glutaminyl-L-lysyl-D-alanyl-D-alanine | cytoplasm | 6.3.1.2 | YO5_RS03005 | -
Hexadecanoyl(palmitoyl)-glycerol-3-phosphate O-acyltransferase | Glycerol 3-phosphate + fa6coa,Iso-C16:0 CoA Isohexadecanoyl-CoA <=> 1-hexadecanoyl-sn-glycerol 3-phosphate + CoA | cytoplasm | - | YO5_RS17225 or (YO5_RS16670 and YO5_RS05995) | -
phosphoglucosamine mutase | D-Glucosamine 1-phosphate <=> D-Glucosamine 6-phosphate | cytoplasm | 5.4.2.10 | 477228.3.2082_3.peg | -
Stearoyl-glycerol-3-phosphate O-acyltransferase | Glycerol 3-phosphate + Stearoyl-CoA (n-C18:0CoA) => 1-octadecanoyl-sn-glycerol 3-phosphate + CoA | cytoplasm | - | YO5_RS17225 or (YO5_RS16670 and YO5_RS05995) | -
Tetradecanoyl-CoA(myristoyl)-glycerol-3-phosphate O-acyltransferase | Glycerol 3-phosphate + Tetradecanoyl-CoA (n-C14:0CoA) <=> 1-tetradecanoyl-sn-glycerol 3-phosphate + CoA | cytoplasm | - | YO5_RS17225 or (YO5_RS16670 and YO5_RS05995) | -
DTDP-4-Dehydrorhamnose 3, 5-Epimerase | dTDP-4-dehydro-6-deoxy-alpha-D-glucose(2-) => dTDP-4-dehydro-6-deoxy-L-mannose(2-) | cytoplasm | 5.1.3.13 | YO5_RS01505 | -
UDP-N-acetylenolpyruvoylglucosamine reductase | H+ + NADPH + UDP-N-acetyl-3-O-(1-carboxyvinyl)-D-glucosamine => NADP+ + UDP-N-acetylmuramate | cytoplasm | 1.1.1.158 | YO5_RS05950 | -
UDP-N-acetylmuramoyl-L-alanine synthetase | L-alanine + ATP + UDP-N-acetylmuramate => ADP + H+ + phosphate + UDP-N-acetylmuramoyl-L-alanine | cytoplasm | 6.3.2.8 | YO5_RS04965 | -
UDP-N-acetylmuramoyl-L-alanyl-D-glutamate synthetase | ATP + D-Glutamate + UDP-N-acetylmuramoyl-L-alanine => ADP + H+ + phosphate + UDP-N-acetylmuramoyl-L-alanyl-D-glutamate | cytoplasm | 6.3.2.9 | YO5_RS04980 | -
UDP-N-acetylmuramoyl-L-alanyl-D-glutamyl-meso-2,6-diaminopimelate synthetase | meso-2,6-Diaminoheptanedioate + ATP + UDP-N-acetylmuramoyl-L-alanyl-D-glutamate => ADP + H+ + phosphate + UDP-N-acetylmuramoyl-L-alanyl-D-gamma-glutamyl-meso-2,6-diaminopimelate | cytoplasm | 6.3.2.13 | YO5_RS04995 | -
UDP-N-acetylmuramoyl-L-alanyl-D-glutamyl-meso-2,6-diaminopimeloyl-D-alanyl-D-alanine synthetase | D-Alanyl-D-alanine + ATP + UDP-N-acetylmuramoyl-L-alanyl-D-gamma-glutamyl-meso-2,6-diaminopimelate => ADP + H+ + phosphate + UDP-N-acetylmuramoyl-L-alanyl-D-glutamyl-meso-2,6-diaminopimeloyl-D-alanyl-D-alanine | cytoplasm | 6.3.2.15 | - | -
phospho-N-acetylmuramoyl-pentapeptide-transferase (meso-2,6-diaminopimelate) | Undecaprenyl phosphate + UDP-N-acetylmuramoyl-L-alanyl-D-glutamyl-meso-2,6-diaminopimeloyl-D-alanyl-D-alanine => Undecaprenyl-diphospho-N-acetylmuramoyl-L-alanyl-D-glutamyl-meso-2,6-diaminopimeloyl-D-alanyl-D-alanine + UMP | cytoplasm | 2.7.8.13 | YO5_RS04985 | -
UDP-N-acetylglucosamine-N-acetylmuramyl-(pentapeptide)pyrophosphoryl-undecaprenol N-acetylglucosamine transferase | UDP-N-acetyl-alpha-D-glucosamine(2-) + Undecaprenyl-diphospho-N-acetylmuramoyl-L-alanyl-D-glutamyl-meso-2,6-diaminopimeloyl-D-alanyl-D-alanine => H+ + Undecaprenyl-diphospho-N-acetylmuramoyl-(N-acetylglucosamine)-L-ala-D-glu-meso-2,6-diaminopimeloyl-D-ala-D-ala + UDP | cytoplasm | 2.4.1.227 | YO5_RS04970 | -
glutamine synthetase (uaagmda) | ATP + Ammonium + Undecaprenyl-diphospho-N-acetylmuramoyl-(N-acetylglucosamine)-L-ala-D-glu-meso-2,6-diaminopimeloyl-D-ala-D-ala => ADP + H+ + phosphate + Undecaprenyl-diphospho-N-acetylmuramoyl-(N-acetylglucosamine)-L-alanyl-D-glutaminyl-meso-2,6-diaminopimeloyl-D-alanyl-D-alanine | cytoplasm | 6.3.1.2 | YO5_RS03005 | -
Peptidoglycan subunit synthesis | Peptidoglycan polymer (n-1 subunits) + H+ + Undecaprenyl-diphospho-N-acetylmuramoyl-(N-acetylglucosamine)-L-ala-D-glu-meso-2,6-diaminopimeloyl-D-ala-D-ala => Peptidoglycan polymer (n subunits) + CO2 + Undecaprenyl diphosphate | cytoplasm | - | YO5_RS10570 or YO5_RS00290 | -
undecaprenyl-diphosphatase | H2O + Undecaprenyl diphosphate => H+ + phosphate + Undecaprenyl phosphate | cytoplasm | 3.6.1.27 | YO5_RS07140 | -
phospho-N-acetylmuramoyl-pentapeptide-transferase (gamma-glutamate) | UDP-N-acetylmuramoyl-L-alanyl-gamma-D-glutamyl-L-lysyl-D-alanyl-D-alanine + Undecaprenyl phosphate => Undecaprenyl-diphospho-N-acetylmuramoyl-L-alanyl-gamma-D-glutamyl-L-lysyl-D-alanyl-D-alanine + UMP | cytoplasm | 2.7.8.13 | YO5_RS04985 | -
UDP-N-acetylglucosamine-N-acetylmuramyl-(pentapeptide)pyrophosphoryl-undecaprenol N-acetylglucosamine transferase | Undecaprenyl-diphospho-N-acetylmuramoyl-L-alanyl-gamma-D-glutamyl-L-lysyl-D-alanyl-D-alanine + UDP-N-acetyl-alpha-D-glucosamine(2-) => H+ + Undecaprenyl-diphospho-N-acetylmuramoyl-(N-acetylglucosamine)-L-alanyl-gamma-D-glutamyl-L-lysyl-D-alanyl-D-alanine + UDP | cytoplasm | 2.4.1.227 | YO5_RS04970 | -
glutamine synthetase (uaaGgla) | ATP + Ammonium + Undecaprenyl-diphospho-N-acetylmuramoyl-(N-acetylglucosamine)-L-alanyl-gamma-D-glutamyl-L-lysyl-D-alanyl-D-alanine => ADP + H+ + phosphate + Undecaprenyl-diphospho-N-acetylmuramoyl-(N-acetylglucosamine)-L-alanyl-D-isoglutaminyl-L-lysyl-D-alanyl-D-alanine | cytoplasm | 6.3.1.2 | YO5_RS03005 | -
Undecaprenyl diphosphate synthase | Farnesyl diphosphate + 8 Isopentenyl diphosphate => 8 Diphosphate + Undecaprenyl diphosphate | cytoplasm | 2.5.1.31 | YO5_RS16955 | -
URFGTT | 2-Octaprenyl-6-methoxy-1,4-benzoquinone + S-Adenosyl-L-methionine => 2-Octaprenyl-3-methyl-6-methoxy-1,4-benzoquinone + S-Adenosyl-L-homocysteine + H+ | cytoplasm | 2.1.1.- | 477228.3.617_13.peg | -